A KEGG organism pathway
Organism: Limnohabitans sp. INBF002 (Prokaryotes > Bacteria > Betaproteobacteria > Limnohabitans)
The steps and any description are KEGG's general ones. This genome's genes are matched to them by orthology.
Only part of this genome's gene assignments is listed here.

Reaction sequence 1
1) L-Glutamate => L-Glutamyl 5-phosphate. ATP + L-Glutamate <=> ADP + L-Glutamyl 5-phosphate (R00239, EC 2.7.2.11). Catalysed by glutamate 5-kinase: proB (LINBF2_21890).
2) L-Glutamyl 5-phosphate => L-Glutamate 5-semialdehyde. L-Glutamate 5-semialdehyde + Orthophosphate + NADP+ <=> L-Glutamyl 5-phosphate + NADPH + H+ (R03313, EC 1.2.1.41). Catalysed by glutamate-5-semialdehyde dehydrogenase: proA (LINBF2_23980).
3) L-Glutamate 5-semialdehyde <=> (S)-1-Pyrroline-5-carboxylate. L-Glutamate 5-semialdehyde <=> (S)-1-Pyrroline-5-carboxylate + H2O (R03314). Non-enzymatic.
4) (S)-1-Pyrroline-5-carboxylate <=> L-Proline. L-Proline + NADP+ <=> (S)-1-Pyrroline-5-carboxylate + NADPH + H+ (R01251, EC 1.5.1.2). Catalysed by pyrroline-5-carboxylate reductase: proC (LINBF2_02050).

Further reactions
- L-Arginine => Agmatine. L-Arginine <=> Agmatine + CO2 (R00566, EC 4.1.1.19). Catalysed by arginine decarboxylase: LINBF2_13860.
- (S)-1-Pyrroline-5-carboxylate <=> L-Proline. L-Proline + NAD+ <=> (S)-1-Pyrroline-5-carboxylate + NADH + H+ (R01248, EC 1.5.1.2). Catalysed by pyrroline-5-carboxylate reductase: proC.
- Creatinine <=> Creatine. Creatinine + H2O <=> Creatine (R01884, EC 3.5.2.10). Catalysed by creatinine amidohydrolase: LINBF2_23270.
- L-1-Pyrroline-3-hydroxy-5-carboxylate => Hydroxyproline. Hydroxyproline + NAD+ <=> L-1-Pyrroline-3-hydroxy-5-carboxylate + NADH + H+ (R03291, EC 1.5.1.2). Catalysed by pyrroline-5-carboxylate reductase: proC.
- L-1-Pyrroline-3-hydroxy-5-carboxylate => Hydroxyproline. Hydroxyproline + NADP+ <=> L-1-Pyrroline-3-hydroxy-5-carboxylate + NADPH + H+ (R03293, EC 1.5.1.2). Catalysed by pyrroline-5-carboxylate reductase: proC.

The pathway described above: Arginine and proline metabolism - Limnohabitans sp. INBF002
KEGG pathway limi00330
Class: Metabolism > Amino acid metabolism

Modules complete in this genome
- Proline biosynthesis, glutamate => proline (M00015)
